One subsystem of AGORA2 Staphylococcus aureus M1061, a genome-scale metabolic model of Staphylococcus aureus M1061, version 2.01: 9 reactions and 14 genes.

- 2 Acetyl-CoA <=> Acetoacetyl-CoA + CoA in the cytosol. Acetyl Coenzyme A C-Acetyltransferase (EC 2.3.1.9), encoded by (WUW_RS09745 or WUW_RS08435 or WUW_RS07840) or (WUW_RS08435 or WUW_RS09745). Rhea 21039; KEGG R00238; MetaNetX MNXR95194.
- chorismate + L-glutamine => anthranilate + L-glutamate + H+ + Pyruvate in the cytosol. anthranilate synthase (EC 4.1.3.27), encoded by 1169261.3.1938_1.peg or 1169261.3.1939_2.peg. MetaNetX MNXR32743.
- anthranilate + 5-Phospho-alpha-D-ribose 1-diphosphate => Diphosphate + N-(5-Phospho-D-ribosyl)anthranilate in the cytosol. anthranilate phosphoribosyltransferase (EC 2.4.2.18), encoded by 1169261.3.1940_5.peg. MetaNetX MNXR68365.
- N-(5-Phospho-D-ribosyl)anthranilate <=> 1-(2-Carboxyphenylamino)-1-deoxy-D-ribulose 5-phosphate in the cytosol. phosphoribosylanthranilate isomerase (EC 5.3.1.24), encoded by 1169261.3.1942_6.peg. MetaNetX MNXR4422.
- 1-(2-Carboxyphenylamino)-1-deoxy-D-ribulose 5-phosphate + H+ => C-(3-Indolyl)-glycerol 3-phosphate + CO2 + H2O in the cytosol. indole-3-glycerol-phosphate synthase (EC 4.1.1.48), encoded by 1169261.3.1941_9.peg. MetaNetX MNXR3091.
- C-(3-Indolyl)-glycerol 3-phosphate + L-serine => Glyceraldehyde 3-phosphate + H2O + L-tryptophan in the cytosol. tryptophan synthase (indoleglycerol phosphate) (EC 4.2.1.20), encoded by 1169261.3.1943_11.peg or 1169261.3.1944_10.peg. MetaNetX MNXR7565.
- C-(3-Indolyl)-glycerol 3-phosphate <=> Glyceraldehyde 3-phosphate + Indole in the cytosol. (1S,2R)-1-C-(indol-3-yl)glycerol 3-phosphate (EC 4.2.1.20), encoded by WUW_RS13925 and WUW_RS13930. MetaNetX MNXR9546.
- Indole + L-serine => H2O + L-tryptophan in the cytosol. tryptophan synthase (indole) (EC 4.2.1.122, 4.2.1.20), encoded by WUW_RS13930 and WUW_RS13925.
- chorismate + Ammonium => anthranilate + H2O + H+ + Pyruvate in the cytosol. anthranilate synthase 2 (EC 4.1.3.27), encoded by WUW_RS13905 and WUW_RS13900. MetaNetX MNXR81688.

Subsystem: Tryptophan metabolism